EC_iCH360_unadjusted_kcats (klamt-lab/COBRA-k): Cell Envelope Biosynthesis
Organism: Escherichia coli str. K-12 substr. MG1655
68 reactions and 6 genes.
The model file names no subsystems; reactions are grouped by the subsystem or pathway that their identifiers have in BiGG, VMH, KEGG or MetaCyc, so a group may be only a fragment of its pathway.

1. Trans-2-decenoyl-ACP isomerase (T2DECAI_fw)
   Trans-Dec-2-enoyl-[acyl-carrier protein] → Cis-dec-3-enoyl-[acyl-carrier protein] (n-C10:1)  (cytosol)
   Genes: FABA-CPLX
   MetaNetX MNXR104659

2. 3-oxoacyl-[acyl-carrier-protein] synthase (n-C12:1) (3OAS121_fw), EC 2.3.1.41
   Cis-dec-3-enoyl-[acyl-carrier protein] (n-C10:1) + H+ + Malonyl-[acyl-carrier protein] → 3-oxo-cis-dodec-5-enoyl-[acyl-carrier protein] + Acyl carrier protein + CO2  (cytosol)
   Genes: FABB-CPLX
   MetaNetX MNXR94956

3. 3-oxoacyl-[acyl-carrier-protein] reductase (n-C12:1) (3OAR121_fw), EC 1.1.1.100
   3-oxo-cis-dodec-5-enoyl-[acyl-carrier protein] + H+ + NADPH → (R)-3-hydroxy-cis-dodec-5-enoyl-[acyl-carrier protein] + NADP+  (cytosol)
   Genes: CPLX0-8005
   MetaNetX MNXR94943

4. 3-hydroxyacyl-[acyl-carrier-protein] dehydratase (n-C12:1) (3HAD121_fw), EC 4.2.1.61
   (R)-3-hydroxy-cis-dodec-5-enoyl-[acyl-carrier protein] → H2O + Trans-3-cis-5-dodecenoyl-[acyl-carrier protein]  (cytosol)
   Genes: FABZ-CPLX
   MetaNetX MNXR94878

5. Enoyl-[acyl-carrier-protein] reductase (NADH) (n-C12:1) (EAR121x_fw), EC 1.3.1.9
   H+ + NADH + Trans-3-cis-5-dodecenoyl-[acyl-carrier protein] → Cis-dodec-5-enoyl-[acyl-carrier protein] (n-C12:1) + NAD+  (cytosol)
   Genes: CPLX0-8006
   MetaNetX MNXR97849

6. 3-oxoacyl-[acyl-carrier-protein] synthase (n-C14:1) (3OAS141_fw), EC 2.3.1.41
   Cis-dodec-5-enoyl-[acyl-carrier protein] (n-C12:1) + H+ + Malonyl-[acyl-carrier protein] → 3-oxo-cis-myristol-7-eoyl-[acyl-carrier protein] + Acyl carrier protein + CO2  (cytosol)
   Genes: FABB-CPLX
   MetaNetX MNXR94958

7. 3-oxoacyl-[acyl-carrier-protein] reductase (n-C14:1) (3OAR141_fw), EC 1.1.1.100
   3-oxo-cis-myristol-7-eoyl-[acyl-carrier protein] + H+ + NADPH → (R)-3-hydroxy-cis-myristol-7-eoyl-[acyl-carrier protein] + NADP+  (cytosol)
   Genes: CPLX0-8005
   MetaNetX MNXR94945

8. 3-hydroxyacyl-[acyl-carrier-protein] dehydratase (n-C14:1) (3HAD141_fw), EC 4.2.1.61
   (R)-3-hydroxy-cis-myristol-7-eoyl-[acyl-carrier protein] → H2O + Trans-3-cis-7-myristoleoyl-[acyl-carrier protein]  (cytosol)
   Genes: FABZ-CPLX
   MetaNetX MNXR94880

9. Enoyl-[acyl-carrier-protein] reductase (NADH) (n-C14:1) (EAR141x_fw), EC 1.3.1.9
   H+ + NADH + Trans-3-cis-7-myristoleoyl-[acyl-carrier protein] → NAD+ + Cis-tetradec-7-enoyl-[acyl-carrier protein] (n-C14:1)  (cytosol)
   Genes: CPLX0-8006
   MetaNetX MNXR97853

10. 3-oxoacyl-[acyl-carrier-protein] synthase (n-C16:1) (3OAS161_fw), EC 2.3.1.41
   H+ + Malonyl-[acyl-carrier protein] + Cis-tetradec-7-enoyl-[acyl-carrier protein] (n-C14:1) → 3-oxo-cis-palm-9-eoyl-[acyl-carrier protein] + Acyl carrier protein + CO2  (cytosol)
   Genes: FABB-CPLX
   MetaNetX MNXR94960

11. 3-oxoacyl-[acyl-carrier-protein] reductase (n-C16:1) (3OAR161_fw), EC 1.1.1.100
   3-oxo-cis-palm-9-eoyl-[acyl-carrier protein] + H+ + NADPH → (R)-3-hydroxy-cis-palm-9-eoyl-[acyl-carrier protein] + NADP+  (cytosol)
   Genes: CPLX0-8005
   MetaNetX MNXR94947

12. 3-hydroxyacyl-[acyl-carrier-protein] dehydratase (n-C16:1) (3HAD161_fw), EC 4.2.1.61
   (R)-3-hydroxy-cis-palm-9-eoyl-[acyl-carrier protein] → H2O + Trans-3-cis-9-palmitoleoyl-[acyl-carrier protein]  (cytosol)
   Genes: FABZ-CPLX
   MetaNetX MNXR94882

13. Enoyl-[acyl-carrier-protein] reductase (NADH) (n-C16:1) (EAR161x_fw), EC 1.3.1.9
   H+ + NADH + Trans-3-cis-9-palmitoleoyl-[acyl-carrier protein] → Cis-hexadec-9-enoyl-[acyl-carrier protein] (n-C16:1) + NAD+  (cytosol)
   Genes: CPLX0-8006
   MetaNetX MNXR97857

14. 3-oxoacyl-[acyl-carrier-protein] synthase (n-C18:1) (3OAS181_fw), EC 2.3.1.179
   H+ + Cis-hexadec-9-enoyl-[acyl-carrier protein] (n-C16:1) + Malonyl-[acyl-carrier protein] → 3-oxo-cis-vacc-11-enoyl-[acyl-carrier protein] + Acyl carrier protein + CO2  (cytosol)
   Genes: 3-OXOACYL-ACP-SYNTHII-CPLX
   MetaNetX MNXR94962

15. 3-oxoacyl-[acyl-carrier-protein] reductase (n-C18:1) (3OAR181_fw), EC 1.1.1.100
   3-oxo-cis-vacc-11-enoyl-[acyl-carrier protein] + H+ + NADPH → (R)-3-hydroxy-cis-vacc-11-enoyl-[acyl-carrier protein] + NADP+  (cytosol)
   Genes: CPLX0-8005
   MetaNetX MNXR94949

16. 3-hydroxyacyl-[acyl-carrier-protein] dehydratase (n-C18:1) (3HAD181_fw), EC 4.2.1.61
   (R)-3-hydroxy-cis-vacc-11-enoyl-[acyl-carrier protein] → H2O + Trans-3-cis-11-vacceoyl-[acyl-carrier protein]  (cytosol)
   Genes: FABZ-CPLX
   MetaNetX MNXR94884

17. Enoyl-[acyl-carrier-protein] reductase (NADH) (n-C18:1) (EAR181x_fw), EC 1.3.1.9
   H+ + NADH + Trans-3-cis-11-vacceoyl-[acyl-carrier protein] → NAD+ + Cis-octadec-11-enoyl-[acyl-carrier protein] (n-C18:1)  (cytosol)
   Genes: CPLX0-8006
   MetaNetX MNXR97861

18. Enoyl-[acyl-carrier-protein] reductase (NADPH) (n-C18:1) (EAR181y_fw), EC 1.3.1.10
   H+ + NADPH + Trans-3-cis-11-vacceoyl-[acyl-carrier protein] → NADP+ + Cis-octadec-11-enoyl-[acyl-carrier protein] (n-C18:1)  (cytosol)
   MetaNetX MNXR97862

19. Enoyl-[acyl-carrier-protein] reductase (NADPH) (n-C16:1) (EAR161y_fw), EC 1.3.1.10
   H+ + NADPH + Trans-3-cis-9-palmitoleoyl-[acyl-carrier protein] → Cis-hexadec-9-enoyl-[acyl-carrier protein] (n-C16:1) + NADP+  (cytosol)
   MetaNetX MNXR97858

20. Enoyl-[acyl-carrier-protein] reductase (NADPH) (n-C14:1) (EAR141y_fw), EC 1.3.1.10
   H+ + NADPH + Trans-3-cis-7-myristoleoyl-[acyl-carrier protein] → NADP+ + Cis-tetradec-7-enoyl-[acyl-carrier protein] (n-C14:1)  (cytosol)
   MetaNetX MNXR97854

21. Enoyl-[acyl-carrier-protein] reductase (NADPH) (n-C12:1) (EAR121y_fw), EC 1.3.1.10
   H+ + NADPH + Trans-3-cis-5-dodecenoyl-[acyl-carrier protein] → Cis-dodec-5-enoyl-[acyl-carrier protein] (n-C12:1) + NADP+  (cytosol)
   MetaNetX MNXR97850

22. Trans-2-decenoyl-ACP isomerase (T2DECAI_bw)
   Cis-dec-3-enoyl-[acyl-carrier protein] (n-C10:1) → Trans-Dec-2-enoyl-[acyl-carrier protein]  (cytosol)
   Genes: FABA-CPLX
   MetaNetX MNXR104659

23. Enoyl-[acyl-carrier-protein] reductase (NADPH) (n-C10:0) (EAR100y_fw), EC 2.3.1.86
   H+ + NADPH + Trans-Dec-2-enoyl-[acyl-carrier protein] → Decanoyl-ACP (n-C10:0ACP) + NADP+  (cytosol)
   Genes: CPLX0-8006
   MetaNetX MNXR97846

24. 3-oxoacyl-[acyl-carrier-protein] synthase (n-C12:0) (3OAS120_fw), EC 2.3.1.86
   Decanoyl-ACP (n-C10:0ACP) + H+ + Malonyl-[acyl-carrier protein] → 3-Oxododecanoyl-[acyl-carrier protein] + Acyl carrier protein + CO2  (cytosol)
   Genes: FABB-CPLX
   MetaNetX MNXR94955

25. 3-oxoacyl-[acyl-carrier-protein] reductase (n-C12:0) (3OAR120_fw), EC 2.3.1.86, 2.3.1.-, 2.3.1.85, 1.1.1.100
   3-Oxododecanoyl-[acyl-carrier protein] + H+ + NADPH → (R)-3-Hydroxydodecanoyl-[acyl-carrier protein] + NADP+  (cytosol)
   Genes: CPLX0-8005
   KEGG R04964; MetaNetX MNXR152657

26. 3-hydroxyacyl-[acyl-carrier-protein] dehydratase (n-C12:0) (3HAD120_fw), EC 2.3.1.85, 4.2.1.58, 4.2.1.60, 2.3.1.86, 4.2.1.61, 4.2.1.59, 2.3.1.-
   (R)-3-Hydroxydodecanoyl-[acyl-carrier protein] → H2O + Trans-Dodec-2-enoyl-[acyl-carrier protein]  (cytosol)
   Genes: FABA-CPLX
   KEGG R04965; MetaNetX MNXR152620

27. Enoyl-[acyl-carrier-protein] reductase (NADPH) (n-C12:0) (EAR120y_fw), EC 2.3.1.86
   H+ + NADPH + Trans-Dodec-2-enoyl-[acyl-carrier protein] → Dodecanoyl-ACP (n-C12:0ACP) + NADP+  (cytosol)
   Genes: CPLX0-8006
   MetaNetX MNXR148946

28. 3-oxoacyl-[acyl-carrier-protein] synthase (n-C14:0) (3OAS140_fw), EC 2.3.1.86
   Dodecanoyl-ACP (n-C12:0ACP) + H+ + Malonyl-[acyl-carrier protein] → 3-Oxotetradecanoyl-[acyl-carrier protein] + Acyl carrier protein + CO2  (cytosol)
   Genes: FABB-CPLX
   MetaNetX MNXR94957

29. 3-oxoacyl-[acyl-carrier-protein] reductase (n-C14:0) (3OAR140_fw), EC 2.3.1.86, 2.3.1.-, 2.3.1.85, 1.1.1.100
   3-Oxotetradecanoyl-[acyl-carrier protein] + H+ + NADPH → (R)-3-Hydroxytetradecanoyl-[acyl-carrier protein] + NADP+  (cytosol)
   Genes: CPLX0-8005
   KEGG R04566; MetaNetX MNXR152660

30. 3-hydroxyacyl-[acyl-carrier-protein] dehydratase (n-C14:0) (3HAD140_fw), EC 2.3.1.85, 2.3.1.86, 4.2.1.61, 4.2.1.59, 2.3.1.-
   (R)-3-Hydroxytetradecanoyl-[acyl-carrier protein] → H2O + Trans-Tetradec-2-enoyl-[acyl-carrier protein]  (cytosol)
   Genes: FABA-CPLX
   KEGG R04568; MetaNetX MNXR152623

31. Enoyl-[acyl-carrier-protein] reductase (NADH) (n-C14:0) (EAR140x_fw), EC 2.3.1.-
   H+ + NADH + Trans-Tetradec-2-enoyl-[acyl-carrier protein] → Myristoyl-ACP (n-C14:0ACP) + NAD+  (cytosol)
   Genes: CPLX0-8006
   MetaNetX MNXR97851

32. 3-oxoacyl-[acyl-carrier-protein] synthase (n-C16:0) (3OAS160_fw), EC 2.3.1.86
   H+ + Malonyl-[acyl-carrier protein] + Myristoyl-ACP (n-C14:0ACP) → 3-Oxohexadecanoyl-[acyl-carrier protein] + Acyl carrier protein + CO2  (cytosol)
   Genes: FABB-CPLX
   MetaNetX MNXR94959

33. 3-oxoacyl-[acyl-carrier-protein] reductase (n-C16:0) (3OAR160_fw), EC 2.3.1.86, 2.3.1.-, 2.3.1.85, 1.1.1.100
   3-Oxohexadecanoyl-[acyl-carrier protein] + H+ + NADPH → R-3-hydroxypalmitoyl-[acyl-carrier protein] + NADP+  (cytosol)
   Genes: CPLX0-8005
   KEGG R04543; MetaNetX MNXR152664

34. 3-hydroxyacyl-[acyl-carrier-protein] dehydratase (n-C16:0) (3HAD160_fw), EC 2.3.1.85, 2.3.1.86, 4.2.1.61, 4.2.1.59, 2.3.1.-
   R-3-hydroxypalmitoyl-[acyl-carrier protein] → H2O + Trans-Hexadec-2-enoyl-[acyl-carrier protein]  (cytosol)
   Genes: FABA-CPLX
   KEGG R04544; MetaNetX MNXR152627

35. Enoyl-[acyl-carrier-protein] reductase (NADPH) (n-C16:0) (EAR160y_fw), EC 1.3.1.10
   H+ + NADPH + Trans-Hexadec-2-enoyl-[acyl-carrier protein] → NADP+ + Palmitoyl-ACP (n-C16:0ACP)  (cytosol)
   Genes: CPLX0-8006
   MetaNetX MNXR149094

36. 3-oxoacyl-[acyl-carrier-protein] synthase (n-C18:0) (3OAS180_fw), EC 2.3.1.41
   H+ + Malonyl-[acyl-carrier protein] + Palmitoyl-ACP (n-C16:0ACP) → 3-Oxooctadecanoyl-[acyl-carrier protein] + Acyl carrier protein + CO2  (cytosol)
   Genes: FABB-CPLX
   MetaNetX MNXR94961

37. 3-oxoacyl-[acyl-carrier-protein] reductase (n-C18:0) (3OAR180_fw), EC 1.1.1.100
   3-Oxooctadecanoyl-[acyl-carrier protein] + H+ + NADPH → (R)-3-Hydroxyoctadecanoyl-[acyl-carrier protein] + NADP+  (cytosol)
   Genes: CPLX0-8005
   MetaNetX MNXR152667

38. 3-hydroxyacyl-[acyl-carrier-protein] dehydratase (n-C18:0) (3HAD180_fw), EC 4.2.1.61, 4.2.1.-, 2.3.1.-
   (R)-3-Hydroxyoctadecanoyl-[acyl-carrier protein] → H2O + Trans-octadec-2-enoyl-[acyl-carrier protein]  (cytosol)
   Genes: FABA-CPLX
   KEGG R07764; MetaNetX MNXR152629

39. Enoyl-[acyl-carrier-protein] reductase (NADH) (n-C18:0) (EAR180x_fw), EC 1.3.1.9
   H+ + NADH + Trans-octadec-2-enoyl-[acyl-carrier protein] → NAD+ + Octadecanoyl-ACP (n-C18:0ACP)  (cytosol)
   Genes: CPLX0-8006
   MetaNetX MNXR97859

40. Enoyl-[acyl-carrier-protein] reductase (NADPH) (n-C18:0) (EAR180y_fw), EC 1.3.1.10
   H+ + NADPH + Trans-octadec-2-enoyl-[acyl-carrier protein] → NADP+ + Octadecanoyl-ACP (n-C18:0ACP)  (cytosol)
   Genes: CPLX0-8006
   MetaNetX MNXR97860

41. 3-oxoacyl-[acyl-carrier-protein] reductase (n-C18:0) (3OAR180_bw), EC 1.1.1.100
   (R)-3-Hydroxyoctadecanoyl-[acyl-carrier protein] + NADP+ → 3-Oxooctadecanoyl-[acyl-carrier protein] + H+ + NADPH  (cytosol)
   Genes: CPLX0-8005
   MetaNetX MNXR152667

42. Enoyl-[acyl-carrier-protein] reductase (NADH) (n-C16:0) (EAR160x_fw), EC 1.3.1.9
   H+ + NADH + Trans-Hexadec-2-enoyl-[acyl-carrier protein] → NAD+ + Palmitoyl-ACP (n-C16:0ACP)  (cytosol)
   Genes: CPLX0-8006
   MetaNetX MNXR149092

43. 3-oxoacyl-[acyl-carrier-protein] reductase (n-C16:0) (3OAR160_bw), EC 2.3.1.86, 2.3.1.-, 2.3.1.85, 1.1.1.100
   R-3-hydroxypalmitoyl-[acyl-carrier protein] + NADP+ → 3-Oxohexadecanoyl-[acyl-carrier protein] + H+ + NADPH  (cytosol)
   Genes: CPLX0-8005
   KEGG R04543; MetaNetX MNXR152664

44. Enoyl-[acyl-carrier-protein] reductase (NADPH) (n-C14:0) (EAR140y_fw), EC 2.3.1.86
   H+ + NADPH + Trans-Tetradec-2-enoyl-[acyl-carrier protein] → Myristoyl-ACP (n-C14:0ACP) + NADP+  (cytosol)
   Genes: CPLX0-8006
   MetaNetX MNXR97852

45. 3-oxoacyl-[acyl-carrier-protein] reductase (n-C14:0) (3OAR140_bw), EC 2.3.1.86, 2.3.1.-, 2.3.1.85, 1.1.1.100
   (R)-3-Hydroxytetradecanoyl-[acyl-carrier protein] + NADP+ → 3-Oxotetradecanoyl-[acyl-carrier protein] + H+ + NADPH  (cytosol)
   Genes: CPLX0-8005
   KEGG R04566; MetaNetX MNXR152660

46. Enoyl-[acyl-carrier-protein] reductase (NADH) (n-C12:0) (EAR120x_fw), EC 2.3.1.-
   H+ + NADH + Trans-Dodec-2-enoyl-[acyl-carrier protein] → Dodecanoyl-ACP (n-C12:0ACP) + NAD+  (cytosol)
   Genes: CPLX0-8006
   MetaNetX MNXR148942

47. 3-oxoacyl-[acyl-carrier-protein] reductase (n-C12:0) (3OAR120_bw), EC 2.3.1.86, 2.3.1.-, 2.3.1.85, 1.1.1.100
   (R)-3-Hydroxydodecanoyl-[acyl-carrier protein] + NADP+ → 3-Oxododecanoyl-[acyl-carrier protein] + H+ + NADPH  (cytosol)
   Genes: CPLX0-8005
   KEGG R04964; MetaNetX MNXR152657

48. Enoyl-[acyl-carrier-protein] reductase (NADH) (n-C10:0) (EAR100x_fw), EC 2.3.1.-
   H+ + NADH + Trans-Dec-2-enoyl-[acyl-carrier protein] → Decanoyl-ACP (n-C10:0ACP) + NAD+  (cytosol)
   Genes: CPLX0-8006
   MetaNetX MNXR97845

49. 3-hydroxyacyl-[acyl-carrier-protein] dehydratase (n-C8:0) (3HAD80_fw), EC 2.3.1.85, 4.2.1.58, 2.3.1.86, 4.2.1.61, 4.2.1.59, 2.3.1.-
   (R)-3-Hydroxyoctanoyl-[acyl-carrier protein] → H2O + Trans-Oct-2-enoyl-[acyl-carrier protein]  (cytosol)
   Genes: FABA-CPLX
   KEGG R04537; MetaNetX MNXR152639

50. Enoyl-[acyl-carrier-protein] reductase (NADPH) (n-C8:0) (EAR80y_fw), EC 2.3.1.86
   H+ + NADPH + Trans-Oct-2-enoyl-[acyl-carrier protein] → NADP+ + Octanoyl-ACP (n-C8:0ACP)  (cytosol)
   Genes: CPLX0-8006
   MetaNetX MNXR97868

51. 3-oxoacyl-[acyl-carrier-protein] synthase (n-C10:0) (3OAS100_fw), EC 2.3.1.86
   H+ + Malonyl-[acyl-carrier protein] + Octanoyl-ACP (n-C8:0ACP) → 3-Oxodecanoyl-[acyl-carrier protein] + Acyl carrier protein + CO2  (cytosol)
   Genes: FABB-CPLX
   MetaNetX MNXR94954

52. 3-oxoacyl-[acyl-carrier-protein] reductase (n-C10:0) (3OAR100_fw), EC 2.3.1.86, 2.3.1.-, 2.3.1.85, 1.1.1.100
   3-Oxodecanoyl-[acyl-carrier protein] + H+ + NADPH → (R)-3-Hydroxydecanoyl-[acyl-carrier protein] + NADP+  (cytosol)
   Genes: CPLX0-8005
   KEGG R04534; MetaNetX MNXR152653

53. 3-hydroxyacyl-[acyl-carrier-protein] dehydratase (n-C10:0) (3HAD100_fw), EC 2.3.1.85, 4.2.1.58, 4.2.1.60, 2.3.1.86, 4.2.1.61, 4.2.1.59, 2.3.1.-
   (R)-3-Hydroxydecanoyl-[acyl-carrier protein] → H2O + Trans-Dec-2-enoyl-[acyl-carrier protein]  (cytosol)
   Genes: FABA-CPLX
   KEGG R04535; MetaNetX MNXR152617

54. 3-oxoacyl-[acyl-carrier-protein] reductase (n-C10:0) (3OAR100_bw), EC 2.3.1.86, 2.3.1.-, 2.3.1.85, 1.1.1.100
   (R)-3-Hydroxydecanoyl-[acyl-carrier protein] + NADP+ → 3-Oxodecanoyl-[acyl-carrier protein] + H+ + NADPH  (cytosol)
   Genes: CPLX0-8005
   KEGG R04534; MetaNetX MNXR152653

55. Enoyl-[acyl-carrier-protein] reductase (NADH) (n-C8:0) (EAR80x_fw), EC 2.3.1.-
   H+ + NADH + Trans-Oct-2-enoyl-[acyl-carrier protein] → NAD+ + Octanoyl-ACP (n-C8:0ACP)  (cytosol)
   Genes: CPLX0-8006
   MetaNetX MNXR97867

56. 3-hydroxyacyl-[acyl-carrier-protein] dehydratase (n-C4:0) (3HAD40_fw), EC 4.2.1.58
   (3R)-3-Hydroxyacyl-[acyl-carrier protein] → But-2-enoyl-[acyl-carrier protein] + H2O  (cytosol)
   Genes: FABA-CPLX
   MetaNetX MNXR152632

57. Enoyl-[acyl-carrier-protein] reductase (NADH) (n-C4:0) (EAR40x_fw), EC 2.3.1.-
   But-2-enoyl-[acyl-carrier protein] + H+ + NADH → Butyryl-ACP (n-C4:0ACP) + NAD+  (cytosol)
   Genes: CPLX0-8006
   MetaNetX MNXR97863

58. 3-oxoacyl-[acyl-carrier-protein] synthase (n-C6:0) (3OAS60_fw), EC 2.3.1.86
   Butyryl-ACP (n-C4:0ACP) + H+ + Malonyl-[acyl-carrier protein] → 3-Oxohexanoyl-[acyl-carrier protein] + Acyl carrier protein + CO2  (cytosol)
   Genes: FABB-CPLX
   MetaNetX MNXR94963

59. 3-oxoacyl-[acyl-carrier-protein] reductase (n-C6:0) (3OAR60_fw), EC 2.3.1.86, 2.3.1.-, 2.3.1.85, 1.1.1.100
   3-Oxohexanoyl-[acyl-carrier protein] + H+ + NADPH → (R)-3-Hydroxyhexanoyl-[acyl-carrier protein] + NADP+  (cytosol)
   Genes: CPLX0-8005
   KEGG R04953; MetaNetX MNXR152674

60. 3-hydroxyacyl-[acyl-carrier-protein] dehydratase (n-C6:0) (3HAD60_fw), EC 2.3.1.85, 4.2.1.58, 2.3.1.86, 4.2.1.59, 2.3.1.-
   (R)-3-Hydroxyhexanoyl-[acyl-carrier protein] → H2O + Trans-Hex-2-enoyl-[acyl-carrier protein]  (cytosol)
   Genes: FABA-CPLX
   KEGG R04954; MetaNetX MNXR152636

61. Enoyl-[acyl-carrier-protein] reductase (NADPH) (n-C6:0) (EAR60y_fw), EC 2.3.1.86
   H+ + NADPH + Trans-Hex-2-enoyl-[acyl-carrier protein] → Hexanoyl-ACP (n-C6:0ACP) + NADP+  (cytosol)
   Genes: CPLX0-8006
   MetaNetX MNXR97866

62. 3-oxoacyl-[acyl-carrier-protein] synthase (n-C8:0) (3OAS80_fw), EC 2.3.1.86
   H+ + Hexanoyl-ACP (n-C6:0ACP) + Malonyl-[acyl-carrier protein] → 3-Oxooctanoyl-[acyl-carrier protein] + Acyl carrier protein + CO2  (cytosol)
   Genes: FABB-CPLX
   MetaNetX MNXR94964

63. 3-oxoacyl-[acyl-carrier-protein] reductase (n-C8:0) (3OAR80_fw), EC 2.3.1.86, 2.3.1.-, 2.3.1.85, 1.1.1.100
   3-Oxooctanoyl-[acyl-carrier protein] + H+ + NADPH → (R)-3-Hydroxyoctanoyl-[acyl-carrier protein] + NADP+  (cytosol)
   Genes: CPLX0-8005
   KEGG R04536; MetaNetX MNXR152677

64. 3-oxoacyl-[acyl-carrier-protein] reductase (n-C8:0) (3OAR80_bw), EC 2.3.1.86, 2.3.1.-, 2.3.1.85, 1.1.1.100
   (R)-3-Hydroxyoctanoyl-[acyl-carrier protein] + NADP+ → 3-Oxooctanoyl-[acyl-carrier protein] + H+ + NADPH  (cytosol)
   Genes: CPLX0-8005
   KEGG R04536; MetaNetX MNXR152677

65. Enoyl-[acyl-carrier-protein] reductase (NADH) (n-C6:0) (EAR60x_fw), EC 2.3.1.-
   H+ + NADH + Trans-Hex-2-enoyl-[acyl-carrier protein] → Hexanoyl-ACP (n-C6:0ACP) + NAD+  (cytosol)
   Genes: CPLX0-8006
   MetaNetX MNXR97865

66. 3-oxoacyl-[acyl-carrier-protein] reductase (n-C6:0) (3OAR60_bw), EC 2.3.1.86, 2.3.1.-, 2.3.1.85, 1.1.1.100
   (R)-3-Hydroxyhexanoyl-[acyl-carrier protein] + NADP+ → 3-Oxohexanoyl-[acyl-carrier protein] + H+ + NADPH  (cytosol)
   Genes: CPLX0-8005
   KEGG R04953; MetaNetX MNXR152674

67. 3-oxoacyl-[acyl-carrier-protein] reductase (n-C4:0) (3OAR40_fw), EC 1.1.1.100
   Acetoacetyl-ACP + H+ + NADPH → (3R)-3-Hydroxyacyl-[acyl-carrier protein] + NADP+  (cytosol)
   Genes: CPLX0-8005
   MetaNetX MNXR152669

68. 3-oxoacyl-[acyl-carrier-protein] reductase (n-C4:0) (3OAR40_bw), EC 1.1.1.100
   (3R)-3-Hydroxyacyl-[acyl-carrier protein] + NADP+ → Acetoacetyl-ACP + H+ + NADPH  (cytosol)
   Genes: CPLX0-8005
   MetaNetX MNXR152669